One subsystem of 2702.169 (emmamglass/Gardnerella_Pangenome), a genome-scale metabolic model of Gardnerella vaginalis: 17 reactions and 24 genes.
The model file names no subsystems; reactions are grouped by the subsystem or pathway that their identifiers have in BiGG, VMH, KEGG or MetaCyc, so a group may be only a fragment of its pathway.
The model names genes by KEGG entries, such as gvg:HMPREF0421_21326. These are probably homologs, not this organism's own genes.

- beta-D-Glucose 6-phosphate + NADP ⇌ 6-phospho-D-glucono-1-5-lactone + NADPH + H+ in the cytosol. 6-phosphoglucose dehydrogenase (EC 1.1.1.49), encoded by gvg:HMPREF0421_21326.
- H2O + 6-phospho-D-glucono-1-5-lactone ⇌ 6-Phospho-D-gluconate + H+ in the cytosol. 6-Phosphogluconolactonase (EC 3.1.1.31), encoded by gvh:HMPREF9231_0193.
- NADP + 6-Phospho-D-gluconate ⇌ NADPH + CO2 + D-Ribulose5-phosphate in the cytosol. Phosphogluconate Dehydrogenase (Decarboxylating) (EC 1.1.1.351, 1.1.1.44), encoded by snu:SPNA45_01674 or gvg:HMPREF0421_20299 or gvh:HMPREF9231_0192.
- ribose-5-phosphate ⇌ D-Ribulose5-phosphate in the cytosol. 5-phosphoribose isomerase (EC 5.3.1.6), encoded by gvh:HMPREF9231_1170.
- D-Ribulose5-phosphate ⇌ D-Xylulose5-phosphate in the cytosol. Erythrose-4-Phosphate Epimerase (EC 5.1.3.1), encoded by gvh:HMPREF9231_0758.
- D-Xylulose5-phosphate + Phosphate → Glyceraldehyde3-phosphate + H2O + Acetylphosphate in the cytosol. D-Xylulose 5-Phosphate D-Glyceraldehyde-3-Phosphate-Lyase (Adding Phosphate; Acetyl-Phosphate-Forming) (EC 4.1.2.22, 4.1.2.9), encoded by gvg:HMPREF0421_20576.
- deoxyribose-5-phosphate ⇌ Acetaldehyde + Glyceraldehyde3-phosphate in the cytosol. 2-Deoxy-D-Ribose-5-Phosphate Acetaldehyde-Lyase (D-Glyceraldehyde-3-Phosphate-Forming) (EC 4.1.2.4), encoded by gvh:HMPREF9231_0152.
- D-Xylulose5-phosphate + alpha-D-Ribose 5-phosphate ⇌ Sedoheptulose7-phosphate + Glyceraldehyde3-phosphate in the cytosol. Transketolase (EC 2.2.1.1), encoded by apv:Apar_0129 or gvh:HMPREF9231_0780.
- D-Xylulose5-phosphate + D-Erythrose4-phosphate ⇌ Glyceraldehyde3-phosphate + 6-O-phosphonato-beta-D-fructofuranose in the cytosol. D-Fructose 6-phosphate:D-glyceraldehyde-3-phosphate glycolaldehyde transferase (EC 2.2.1.1), encoded by apv:Apar_0129 or gvh:HMPREF9231_0780.
- Glyceraldehyde3-phosphate + Sedoheptulose7-phosphate ⇌ D-fructose-6-phosphate + D-Erythrose4-phosphate in the cytosol. Transaldolase (EC 2.2.1.2), encoded by gvg:HMPREF0421_20790.
- D-arabino-6-Phospho-hex-3-ulose ⇌ 6-O-phosphonato-beta-D-fructofuranose in the cytosol. D-Arabino-Hex-3-Ulose-6-Phosphate Isomerase (EC 5.3.1.27), encoded by gvg:HMPREF0421_21239.
- GLCN + ATP ⇌ ADP + H+ + 6-Phospho-D-gluconate in the cytosol. Gluconokinase (EC 2.7.1.12), encoded by gvg:HMPREF0421_20297.
- Ribose 1-phosphate ⇌ alpha-D-Ribose 5-phosphate in the cytosol. Phosphoglucomutase (EC 5.4.2.2, 5.4.2.7), encoded by stur:STURON_00823 or jaz:YQ44_22100 or gvh:HMPREF9231_1168.
- ATP + D-Ribose ⇌ ADP + H+ + ribose-5-phosphate in the cytosol. Ribokinase (EC 2.7.1.15), encoded by gvh:HMPREF9231_0377 or gvh:HMPREF9231_0149 or gvh:HMPREF9231_0080 or mbj:KQ51_01759 or phau:PH4a_17015.
- ribose-5-phosphate + ATP ⇌ PRPP + AMP + H+ in the cytosol. 5-phosphoribose pyrophosphorylase (EC 2.7.6.1), encoded by gvg:HMPREF0421_20861 or gvg:HMPREF0421_21160.
- deoxyribose-1-phosphate ⇌ deoxyribose-5-phosphate in the cytosol. 2-Deoxy-D-ribose 1-phosphate 1,5-phosphomutase (EC 5.4.2.7), encoded by jaz:YQ44_22100.
- ADP + H+ + deoxyribose-5-phosphate ⇌ Thyminose + ATP in the cytosol. Deoxyribokinase (EC 2.7.1.15), encoded by gvh:HMPREF9231_0377 or gvh:HMPREF9231_0149 or gvh:HMPREF9231_0080 or mbj:KQ51_01759 or phau:PH4a_17015.

Subsystem: Pentose phosphate pathway